One subsystem of AGORA2 Exiguobacterium nov ERR2221364, a genome-scale metabolic model of Exiguobacterium nov ERR2221364, version 2.01: 10 reactions and 10 genes.

reaction | equation | compartment | EC | gene rule | PMID
glutamate-1-semialdehyde aminotransferase | L-Glutamate 1-semialdehyde ⇌ 5-Amino-4-oxopentanoate | cytosol | 5.4.3.8 | ERR2221364.contigs.RAST.CDS.2896 or ERR2221364.contigs.RAST.CDS.121 | -
Porphobilinogen Synthase | 2 5-Amino-4-oxopentanoate → 2 Water + proton + Porphobilinogen | cytosol | 4.2.1.24 | ERR2221364.contigs.RAST.CDS.2895 | -
Hydroxymethylbilane Synthase | Water + 4 Porphobilinogen → Hydroxymethylbilane + 4 Ammonium | cytosol | 2.5.1.61, 4.3.1.8 | ERR2221364.contigs.RAST.CDS.2893 | -
Uroporphyrinogen-Iii Synthase | Hydroxymethylbilane → Water + Uroporphyrinogen III | cytosol | 4.2.1.75 | ERR2221364.contigs.RAST.CDS.2894 | -
Uroporphyrinogen Decarboxylase (Uroporphyrinogen Iii) | 4 proton + Uroporphyrinogen III → 4 Carbon dioxide + Coproporphyrinogen III | cytosol | 4.1.1.37 | ERR2221364.contigs.RAST.CDS.1297 | -
Coproporphyrinogen Oxidase (O2 Required) | Coproporphyrinogen III + 2 proton + O2 → 2 Carbon dioxide + 2 Water + Protoporphyrinogen IX | cytosol | 1.3.3.3 | ERR2221364.contigs.RAST.CDS.1374 | -
protoporphyrin hydrolase | 3 O2 + 2 Protoporphyrinogen IX → 6 Water + 2 Protoporphyrin | cytosol | 1.3.3.4 | ERR2221364.contigs.RAST.CDS.1299 | -
Ferrochelatase, Cytosol | Fe2+ + Protoporphyrin → 2 proton + Protoheme | cytosol | - | ERR2221364.contigs.RAST.CDS.1298 | -
Heme O synthase | Farnesyl diphosphate + Water + Protoheme → Heme O + Diphosphate | cytosol | 2.5.1.- | ERR2221364.contigs.RAST.CDS.3042 | -
uroporphyrinogen decarboxylase (uroporphyrinogen I) | UroporphyrinogenI + 4 proton → 4 Carbon dioxide + Coproporphyrinogen I | cytosol | 4.1.1.37 | ERR2221364.contigs.RAST.CDS.1297 | -

Genes: ERR2221364.contigs.RAST.CDS.1374, ERR2221364.contigs.RAST.CDS.1298, ERR2221364.contigs.RAST.CDS.2896, ERR2221364.contigs.RAST.CDS.121, ERR2221364.contigs.RAST.CDS.3042, ERR2221364.contigs.RAST.CDS.2893, ERR2221364.contigs.RAST.CDS.2895, ERR2221364.contigs.RAST.CDS.1299, ERR2221364.contigs.RAST.CDS.2894, ERR2221364.contigs.RAST.CDS.1297

Subsystem: Heme synthesis